CH (cumbof/muODE): UMP biosynthesis II
Organism: an organism or community that the file does not name
11 reactions and 9 genes.

1. hydrogen-carbonate:L-glutamine amido-ligase (ADP-forming, carbamate-phosphorylating), EC 6.3.5.5
   H2O + 2 ATP + H2CO3 + L-Glutamine => Phosphate + 2 H+ + 2 ADP + Carbamoylphosphate + L-Glutamate  (cytosol)
   Genes: (CP036523_1_2075 or CP036523_1_230) and (CP036523_1_2076 or CP036523_1_229)

2. Carbamoyl-phosphate:L-aspartate carbamoyltransferase, EC 2.1.3.2
   Carbamoylphosphate + L-Aspartate <=> Phosphate + H+ + N-Carbamoyl-L-aspartate  (cytosol)
   Genes: CP036523_1_279

3. (S)-Dihydroorotate amidohydrolase, EC 3.5.2.3
   H2O + S-Dihydroorotate <=> H+ + N-Carbamoyl-L-aspartate  (cytosol)
   Genes: CP036523_1_1248

4. rxn07456, EC 6.3.5.5
   NH3 + 2 ATP + H2CO3 => Phosphate + 2 H+ + 2 ADP + Carbamoylphosphate  (cytosol)
   Genes: (CP036523_1_2075 or CP036523_1_230) and (CP036523_1_2076 or CP036523_1_229)

5. (S)-dihydroorotate:quinone oxidoreductase, EC 1.3.98.1
   S-Dihydroorotate + Ubiquinone-8 => Orotate + Ubiquinol-8  (cytosol)

6. Orotidine-5'-phosphate:diphosphate phospho-alpha-D-ribosyl-transferase, EC 2.4.2.10
   PRPP + Orotate => PPi + H+ + Orotidylic acid  (cytosol)
   Genes: CP036523_1_1250

7. orotidine-5'-phosphate carboxy-lyase (UMP-forming), EC 4.1.1.23
   H+ + Orotidylic acid => CO2 + UMP  (cytosol)
   Genes: CP036523_1_228

8. dihydroorotic acid (menaquinone-8), EC 1.3.98.1
   S-Dihydroorotate + Menaquinone 8 => Orotate + Menaquinol 8  (cytosol)
   Genes: CP036523_1_281

9. 5-fluorouridine monophosphate:diphosphate phospho-alpha-D-ribosyl-transferase, EC 2.4.2.10
   PRPP + 5-FU => PPi + 5-Fluorouridine monophosphate  (cytosol)
   Genes: CP036523_1_1250

10. Fumarate dependent DHORD, EC 1.3.98.1
   Fumarate + S-Dihydroorotate => Orotate + Succinate  (cytosol)
   Genes: CP036523_1_281

11. Dihydroorotate dehydrogenase, EC 1.3.98.1
   O2 + S-Dihydroorotate => H2O2 + Orotate  (cytosol)
   Genes: CP036523_1_281